One subsystem of Path2Models BMID000000141596, a genome-scale metabolic model of Conexibacter woesei (strain DSM 14684 / JCM 11494 / NBRC 100937 / ID131577): 26 reactions and 83 genes.
The model assigns no subsystems; reactions are grouped by the KEGG pathway of their KEGG reaction, so a group may be only a fragment of its pathway. Arrows are two-way because the pipeline did not curate directions.

reaction | equation | compartment | EC | gene rule | PMID
oxalosuccinate carboxy-lyase (2-oxoglutarate-forming) | H(+) + oxalatosuccinate(3-) <-> CO(2) + 2-oxoglutarate | intracellular | 1.1.1.41, 1.1.1.42, 4.1.1.- | Cwoe_0911 or MetaCyc_GH82_3559_MONOMER or MetaCyc_GH82_917_MONOMER | -
2-oxoglutarate:ferredoxin oxidoreductase (decarboxylating) | 2 H(+) + CO(2) + 2 reduced ferredoxin + succinyl-CoA(5-) <-> CoA + 2 oxidized ferredoxin + 2-oxoglutarate | intracellular | 1.2.7.3 | Cwoe_4711 or Cwoe_4712 or Cwoe_0745 or Cwoe_0768 or Cwoe_1042 or Cwoe_3447 or Cwoe_4396 or Cwoe_4401 | -
R00621 | 2 H(+) + 2-oxoglutarate + Thiamine diphosphate <-> CO(2) + 3-Carboxy-1-hydroxypropyl-ThPP | intracellular | 1.2.4.2 | Cwoe_1042 or Cwoe_0745 or Cwoe_0768 or Cwoe_3447 or Cwoe_4396 or Cwoe_4401 or Cwoe_4711 or Cwoe_4712 | -
R03316 | [Dihydrolipoyllysine-residue succinyltransferase] S-succinyldihydrolipoyllysine + Thiamine diphosphate <-> 3-Carboxy-1-hydroxypropyl-ThPP + Enzyme N6-(lipoyl)lysine | intracellular | 1.2.4.2 | Cwoe_1042 or Cwoe_0745 or Cwoe_0768 or Cwoe_3447 or Cwoe_4396 or Cwoe_4401 or Cwoe_4711 or Cwoe_4712 | -
R03270 | H(+) + [Dihydrolipoyllysine-residue acetyltransferase] S-acetyldihydrolipoyllysine + Thiamine diphosphate <-> 2-Hydroxyethyl-ThPP + Enzyme N6-(lipoyl)lysine | intracellular | 1.2.4.1 | Cwoe_0670 or Cwoe_0747 or Cwoe_1033 or Cwoe_1034 or Cwoe_1943 or Cwoe_1944 or Cwoe_2191 or Cwoe_2192 or Cwoe_2771 or Cwoe_2772 or Cwoe_3932 or Cwoe_3933 or Cwoe_4082 or Cwoe_4083 or Cwoe_4318 or Cwoe_4319 or Cwoe_4398 or Cwoe_4399 or Cwoe_5071 or Cwoe_5072 or Cwoe_5078 or Cwoe_5080 or Cwoe_5215 or Cwoe_5216 or Cwoe_0765 or Cwoe_0768 or Cwoe_2193 or Cwoe_3447 or Cwoe_4396 or Cwoe_4397 or Cwoe_5079 | -
pyruvate:thiamin diphosphate acetaldehydetransferase (decarboxylating) | H(+) + H(+) + pyruvate + Thiamine diphosphate <-> CO(2) + 2-Hydroxyethyl-ThPP | intracellular | 1.2.4.1, 2.2.1.6, 4.1.1.1 | Cwoe_0670 or Cwoe_0747 or Cwoe_1033 or Cwoe_1034 or Cwoe_1943 or Cwoe_1944 or Cwoe_2191 or Cwoe_2192 or Cwoe_2771 or Cwoe_2772 or Cwoe_3932 or Cwoe_3933 or Cwoe_4082 or Cwoe_4083 or Cwoe_4318 or Cwoe_4319 or Cwoe_4398 or Cwoe_4399 or Cwoe_5071 or Cwoe_5072 or Cwoe_5078 or Cwoe_5080 or Cwoe_5215 or Cwoe_5216 or Cwoe_2248 or Cwoe_3579 or Cwoe_3580 or Cwoe_4046 or Cwoe_5210 or Cwoe_5857 or Cwoe_0765 or Cwoe_0768 or Cwoe_2193 or Cwoe_3447 or Cwoe_4396 or Cwoe_4397 or Cwoe_5079 or MetaCyc_GH82_749_MONOMER or MetaCyc_GH82_1040_MONOMER or MetaCyc_GH82_1956_MONOMER or MetaCyc_GH82_3962_MONOMER or MetaCyc_GH82_4115_MONOMER or MetaCyc_GH82_4117_MONOMER or MetaCyc_GH82_4353_MONOMER or MetaCyc_GH82_4433_MONOMER or MetaCyc_GH82_4437_MONOMER or MetaCyc_GH82_5110_MONOMER or MetaCyc_GH82_5118_MONOMER or MetaCyc_GH82_5256_MONOMER | -
GTP:oxaloacetate carboxy-lyase (adding GTP;phosphoenolpyruvate-forming) | H(+) + oxaloacetate + GTP <-> CO(2) + GDP(2-) + phosphoenolpyruvate | intracellular | 4.1.1.32 | Cwoe_4211 or Cwoe_3418 or MetaCyc_GH82_4245_MONOMER | -
ITP:oxaloacetate carboxy-lyase (adding ITP; phosphoenolpyruvate-forming) | H(+) + CO(2) + phosphoenolpyruvate + IDP <-> ITP(3-) + oxaloacetate | intracellular | 4.1.1.32, 4.1.1.49 | Cwoe_4211 or Cwoe_3418 | -
Succinate:CoA ligase (IDP-forming) | H(+) + phosphate + IDP + succinyl-CoA(5-) <-> CoA + succinate(2-) + ITP(3-) | intracellular | 6.2.1.4 | Cwoe_5543 or Cwoe_5544 | -
Succinate:CoA ligase (ADP-forming) | ADP + phosphate + succinyl-CoA(5-) <-> CoA + succinate(2-) + ATP | intracellular | 6.2.1.4, 6.2.1.5 | Cwoe_5543 or Cwoe_5544 | -
Succinate:CoA ligase (GDP-forming) | H(+) + CoA + succinate(2-) + GTP <-> GDP(2-) + phosphate + succinyl-CoA(5-) | intracellular | 6.2.1.4 | Cwoe_5543 or Cwoe_5544 | -
succinyl-CoA:enzyme N6-(dihydrolipoyl)lysine S-succinyltransferase | dihydrolipoylprotein + succinyl-CoA(5-) <-> CoA + [Dihydrolipoyllysine-residue succinyltransferase] S-succinyldihydrolipoyllysine | intracellular | 2.3.1.61 | Cwoe_0745 or Cwoe_4401 or Cwoe_0768 or Cwoe_1042 or Cwoe_3447 or Cwoe_4396 or Cwoe_4711 or Cwoe_4712 | -
Succinate:ubiquinone oxidoreductase | succinate(2-) + Ubiquinone <-> Ubiquinol + fumarate(2-) | intracellular | 1.3.5.1 | Cwoe_5260 or Cwoe_5261 or Cwoe_5262 or Cwoe_5284 or Cwoe_5285 | -
(S)-malate hydro-lyase (fumarate-forming) | H2O + fumarate(2-) <-> (S)-malate | intracellular | 4.2.1.2 | Cwoe_5854 or MetaCyc_GH82_5902_MONOMER | -
(S)-malate:NAD+ oxidoreductase | H(+) + NADH(2-) + oxaloacetate <-> NAD(+) + (S)-malate | intracellular | 1.1.1.299, 1.1.1.37, 1.1.1.38 | Cwoe_5280 | -
enzyme N6-(dihydrolipoyl)lysine:NAD+ oxidoreductase | H(+) + NADH(2-) + Enzyme N6-(lipoyl)lysine <-> dihydrolipoylprotein + NAD(+) | intracellular | 1.8.1.4 | Cwoe_0768 or Cwoe_3447 or Cwoe_4396 or Cwoe_0745 or Cwoe_1042 or Cwoe_4401 or Cwoe_4711 or Cwoe_4712 or Cwoe_0566 or Cwoe_0746 or Cwoe_4402 or Cwoe_0670 or Cwoe_0747 or Cwoe_0765 or Cwoe_1033 or Cwoe_1034 or Cwoe_1943 or Cwoe_1944 or Cwoe_2191 or Cwoe_2192 or Cwoe_2193 or Cwoe_2771 or Cwoe_2772 or Cwoe_3932 or Cwoe_3933 or Cwoe_4082 or Cwoe_4083 or Cwoe_4318 or Cwoe_4319 or Cwoe_4397 or Cwoe_4398 or Cwoe_4399 or Cwoe_5071 or Cwoe_5072 or Cwoe_5078 or Cwoe_5079 or Cwoe_5080 or Cwoe_5215 or Cwoe_5216 | -
acetyl-CoA:enzyme N6-(dihydrolipoyl)lysine S-acetyltransferase | dihydrolipoylprotein + acetyl-CoA(4-) <-> CoA + [Dihydrolipoyllysine-residue acetyltransferase] S-acetyldihydrolipoyllysine | intracellular | 2.3.1.12 | Cwoe_0765 or Cwoe_2193 or Cwoe_4397 or Cwoe_5079 or Cwoe_0670 or Cwoe_0747 or Cwoe_0768 or Cwoe_1033 or Cwoe_1034 or Cwoe_1943 or Cwoe_1944 or Cwoe_2191 or Cwoe_2192 or Cwoe_2771 or Cwoe_2772 or Cwoe_3447 or Cwoe_3932 or Cwoe_3933 or Cwoe_4082 or Cwoe_4083 or Cwoe_4318 or Cwoe_4319 or Cwoe_4396 or Cwoe_4398 or Cwoe_4399 or Cwoe_5071 or Cwoe_5072 or Cwoe_5078 or Cwoe_5080 or Cwoe_5215 or Cwoe_5216 | -
Isocitrate:NAD+ oxidoreductase (decarboxylating) | NAD(+) + isocitrate(3-) <-> NADH(2-) + CO(2) + 2-oxoglutarate | intracellular | 1.1.1.286, 1.1.1.41 | Cwoe_0911 | -
pyruvate:ferredoxin 2-oxidoreductase (CoA-acetylating) | H(+) + CO(2) + reduced ferredoxin + acetyl-CoA(4-) <-> CoA + oxidized ferredoxin + pyruvate | intracellular | 1.2.7.-, 1.2.7.1 | Cwoe_0670 or Cwoe_0747 or Cwoe_0765 or Cwoe_0768 or Cwoe_1033 or Cwoe_1034 or Cwoe_1943 or Cwoe_1944 or Cwoe_2191 or Cwoe_2192 or Cwoe_2193 or Cwoe_2771 or Cwoe_2772 or Cwoe_3447 or Cwoe_3932 or Cwoe_3933 or Cwoe_4082 or Cwoe_4083 or Cwoe_4318 or Cwoe_4319 or Cwoe_4396 or Cwoe_4397 or Cwoe_4398 or Cwoe_4399 or Cwoe_5071 or Cwoe_5072 or Cwoe_5078 or Cwoe_5079 or Cwoe_5080 or Cwoe_5215 or Cwoe_5216 | -
Pyruvate:carbon-dioxide ligase (ADP-forming) | pyruvate + ATP + bicarbonate <-> H(+) + oxaloacetate + ADP + phosphate | intracellular | 6.4.1.1 | Cwoe_2457 or MetaCyc_GH82_2472_MONOMER | -
acetyl-CoA:oxaloacetate C-acetyltransferase (thioester-hydrolysing) | H2O + acetyl-CoA(4-) + oxaloacetate <-> H(+) + CoA + citrate | intracellular | 2.3.3.1, 2.3.3.3, 4.1.3.7 | Cwoe_1088 or Cwoe_5814 or Cwoe_2184 or Cwoe_4300 or MetaCyc_GH82_1095_MONOMER or MetaCyc_GH82_5862_MONOMER | -
citrate hydro-lyase (cis-aconitate-forming) | H2O + cis-aconitate(3-) <-> citrate | intracellular | 4.2.1.3, 4.2.1.4 | Cwoe_0997 or MetaCyc_GH82_1003_MONOMER | -
acetyl-CoA:oxaloacetate C-acetyltransferase [(pro-S)-carboxymethyl-forming, ADP-phosphorylating] | CoA + citrate + ATP <-> acetyl-CoA(4-) + oxaloacetate + ADP + phosphate | intracellular | 2.3.3.8, 4.1.3.6 | Cwoe_1088 or Cwoe_5814 or Cwoe_2184 or Cwoe_4300 | -
ATP:oxaloacetate carboxy-lyase (transphosphorylating;phosphoenolpyruvate-forming) | CO(2) + ADP + phosphoenolpyruvate <-> ATP + oxaloacetate | intracellular | 4.1.1.49 | Cwoe_3418 or Cwoe_4211 | -
Isocitrate:NADP+ oxidoreductase | H(+) + oxalatosuccinate(3-) + NADPH <-> NADP(+) + isocitrate(3-) | intracellular | 1.1.1.42 | Cwoe_0911 | -
isocitrate hydro-lyase (cis-aconitate-forming) | H2O + cis-aconitate(3-) <-> isocitrate(3-) | intracellular | 4.2.1.3 | Cwoe_0997 | -

Subsystem: Citrate cycle (TCA cycle)